One subsystem of Lactobacillus rhamnosus strain Lrh19 (Tjmoutinho/Lactobacillus), a genome-scale metabolic model of Lacticaseibacillus rhamnosus: 3 reactions and 5 genes.
The model file names no subsystems; reactions are grouped by the subsystem or pathway that their identifiers have in BiGG, VMH, KEGG or MetaCyc, so a group may be only a fragment of its pathway.

1. glycerol:NAD+ 2-oxidoreductase, EC 1.1.1.6
   NAD + Glycerol ⇌ NADH + H+ + Glycerone  (cytosol)
   Genes: 47715_._146_._peg_._237 or 47715_._146_._peg_._237

2. ATP:glycerol 3-phosphotransferase, EC 2.7.1.30
   ATP + Glycerol ⇌ ADP + H+ + Glycerol-3-phosphate  (cytosol)
   Genes: 47715_._146_._peg_._1971 or 47715_._146_._peg_._218

3. Glycerol:NAD+ oxidoreductase, EC 1.1.1.-, 1.1.1.1, 1.1.1.21
   NAD + Glycerol ⇌ NADH + H+ + D-Glyceraldehyde  (cytosol)
   Genes: 47715_._146_._peg_._1630 or 47715_._146_._peg_._181

Genes: 47715_._146_._peg_._237, 47715_._146_._peg_._1971, 47715_._146_._peg_._218, 47715_._146_._peg_._1630, 47715_._146_._peg_._181

Subsystem: Glycerolipid metabolism